AAA044O16 (celawson87/reverseEcology): Terpenoid backbone biosynthesis
Organism: an organism or community that the file does not name
10 reactions and 6 genes.
The model file names no subsystems; reactions are grouped by the subsystem or pathway that their identifiers have in BiGG, VMH, KEGG or MetaCyc, so a group may be only a fragment of its pathway.

1. ATP: 4-(Cytidine 5'-diphospho)-2-C-methyl-D-erythritol, EC 2.7.1.148
   ATP + 4--cytidine5-diphospho-2-C-methyl-D-erythritol ⇌ 2-phospho-4--cytidine5-diphospho-2-C-methyl-D-erythritol + ADP  (cytosol)
   Genes: AAA044O16_CDS_2197

2. 2-Phospho-4-(cytidine 5'-diphospho)-2-C-methyl-D-erythritol, EC 4.6.1.12
   2-phospho-4--cytidine5-diphospho-2-C-methyl-D-erythritol ⇌ 2-C-methyl-D-erythritol2-4-cyclodiphosphate + CMP  (cytosol)
   Genes: AAA044O16_CDS_2248

3. isopentenyl-diphosphate:NAD(P)+ oxidoreductase, EC 1.17.1.2
   1-Hydroxy-2-methyl-2-butenyl 4-diphosphate + NADPH + H+ → NADP + H2O + Isopentenyldiphosphate  (cytosol)
   Genes: AAA044O16_CDS_2166

4. trans,trans-Farnesyl-diphosphate:isopentenyl-diphosphate, EC 2.5.1.29
   Farnesyldiphosphate + Isopentenyldiphosphate → PPi + Geranylgeranyl diphosphate  (cytosol)
   Genes: AAA044O16_CDS_2380 or AAA044O16_CDS_2789

5. Geranyl-diphosphate:isopentenyl-diphosphate geranyltrans-transferase, EC 2.5.1.10
   Geranyldiphosphate + Isopentenyldiphosphate → PPi + Farnesyldiphosphate  (cytosol)
   Genes: AAA044O16_CDS_2380 or unknown genes and AAA044O16_CDS_2789 and unknown gene)

6. Dimethylallyl-diphosphate:isopentenyl-diphosphate, EC 2.5.1.1
   DMAPP + Isopentenyldiphosphate → PPi + Geranyldiphosphate  (cytosol)
   Genes: unknown genes and AAA044O16_CDS_2789 and unknown gene

7. dimethyallyl diphosphate:NADP+ oxidoreductase, EC 1.17.1.2
   1-Hydroxy-2-methyl-2-butenyl 4-diphosphate + NADPH + H+ → NADP + H2O + DMAPP  (cytosol)
   Genes: AAA044O16_CDS_2166

8. 1-Deoxy-D-xylulose-5-phosphate isomeroreductase, EC 1.1.1.267
   NADP + 2-C-methyl-D-erythritol4-phosphate ⇌ H+ + NADPH + 1-deoxy-D-xylulose5-phosphate  (cytosol)
   Genes: AAA044O16_CDS_2541

9. 1-hydroxy-2-methyl-2-(E)-butenyl 4-diphosphate reductase (ipdp), EC 1.17.1.2
   1-Hydroxy-2-methyl-2-butenyl 4-diphosphate + NADH + H+ → H2O + Isopentenyldiphosphate + NAD  (cytosol)
   Genes: AAA044O16_CDS_2166

10. 1-hydroxy-2-methyl-2-(E)-butenyl 4-diphosphate reductase (dmpp), EC 1.17.1.2
   1-Hydroxy-2-methyl-2-butenyl 4-diphosphate + NADH + H+ → H2O + DMAPP + NAD  (cytosol)
   Genes: AAA044O16_CDS_2166

Genes: AAA044O16_CDS_2248, AAA044O16_CDS_2380, AAA044O16_CDS_2789, AAA044O16_CDS_2197, AAA044O16_CDS_2166, AAA044O16_CDS_2541